One subsystem of Path2Models BMID000000141032, a genome-scale metabolic model of Ralstonia solanacearum (strain GMI1000): 32 reactions and 40 genes.
The model assigns no subsystems; reactions are grouped by the KEGG pathway of their KEGG reaction, so a group may be only a fragment of its pathway. Arrows are two-way because the pipeline did not curate directions.

1. Palmitoyl-CoA:oxygen 2-oxidoreductase, EC 1.3.3.6, 1.3.8.7, 1.3.8.8, 1.3.8.9, 1.3.99.-, 1.3.99.13, 1.3.99.3
   H(+) + palmitoyl-CoA + FAD ⇌ H(+) + FADH2 + (E)-hexadec-2-enoyl-CoA  (intracellular)
   Genes: RSc0537 or RS02011 or RSc2020

2. (S)-3-Hydroxyhexadecanoyl-CoA hydro-lyase, EC 4.2.1.17, 4.2.1.74
   H2O + (E)-hexadec-2-enoyl-CoA ⇌ (S)-3-hydroxypalmitoyl-CoA  (intracellular)
   Genes: RS01778 or RSc0304 or RSc2872

3. (S)-3-Hydroxyhexadecanoyl-CoA:NAD+ oxidoreductase, EC 1.1.1.211, 1.1.1.35
   H(+) + NADH(2-) + 3-oxopalmitoyl-CoA(4-) ⇌ NAD(+) + (S)-3-hydroxypalmitoyl-CoA  (intracellular)
   Genes: RSc0474 or RSc1759

4. (S)-3-Hydroxybutanoyl-CoA:NAD+ oxidoreductase, EC 1.1.1.157, 1.1.1.211, 1.1.1.35
   H(+) + NADH(2-) + acetoacetyl-CoA(4-) ⇌ (S)-3-hydroxybutanoyl-CoA(4-) + NAD(+)  (intracellular)
   Genes: RSc0474 or RSc1759 or RSc0244 or RSc2013

5. (S)-3-Hydroxybutanoyl-CoA hydro-lyase, EC 4.2.1.-, 4.2.1.116, 4.2.1.17, 4.2.1.55
   H2O + crotonoyl-CoA(4-) ⇌ (S)-3-hydroxybutanoyl-CoA(4-)  (intracellular)
   Genes: RS01778 or RSc0304 or RSc2872

6. (S)-hydroxyhexanoyl-CoA:NAD+ oxidoreductase, EC 1.1.1.211, 1.1.1.35
   H(+) + NADH(2-) + 3-oxohexanoyl-CoA ⇌ (S)-3-hydroxyhexanoyl-CoA + NAD(+)  (intracellular)
   Genes: RSc0474 or RSc1759

7. (S)-Hydroxyhexanoyl-CoA hydro-lyase, EC 4.2.1.-, 4.2.1.17, 4.2.1.74
   H2O + trans-hex-2-enoyl-CoA ⇌ (S)-3-hydroxyhexanoyl-CoA  (intracellular)
   Genes: RS01778 or RSc0304 or RSc2872

8. (S)-hydroxyoctanoyl-CoA:NAD+ oxidoreductase, EC 1.1.1.211, 1.1.1.35
   H(+) + NADH(2-) + 3-oxooctanoyl-CoA ⇌ (S)-3-hydroxyoctanoyl-CoA + NAD(+)  (intracellular)
   Genes: RSc0474 or RSc1759

9. (S)-Hydroxyoctanoyl-CoA hydro-lyase, EC 4.2.1.17, 4.2.1.74
   H2O + trans-oct-2-enoyl-CoA ⇌ (S)-3-hydroxyoctanoyl-CoA  (intracellular)
   Genes: RS01778 or RSc0304 or RSc2872

10. (S)-hydroxydecanoyl-CoA:NAD+ oxidoreductase, EC 1.1.1.211, 1.1.1.35
   H(+) + NADH(2-) + 3-oxodecanoyl-CoA ⇌ (S)-3-hydroxydecanoyl-CoA + NAD(+)  (intracellular)
   Genes: RSc0474 or RSc1759

11. (S)-Hydroxydecanoyl-CoA hydro-lyase, EC 4.2.1.17, 4.2.1.74
   H2O + trans-dec-2-enoyl-CoA ⇌ (S)-3-hydroxydecanoyl-CoA  (intracellular)
   Genes: RS01778 or RSc0304 or RSc2872

12. (S)-3-hydroxydodecanoyl-CoA:NAD+ oxidoreductase, EC 1.1.1.211, 1.1.1.35
   H(+) + NADH(2-) + 3-oxolauroyl-CoA ⇌ (S)-3-hydroxylauroyl-CoA + NAD(+)  (intracellular)
   Genes: RSc0474 or RSc1759

13. (S)-3-Hydroxydodecanoyl-CoA hydro-lyase, EC 4.2.1.17, 4.2.1.74
   H2O + trans-dodec-2-enoyl-CoA(4-) ⇌ (S)-3-hydroxylauroyl-CoA  (intracellular)
   Genes: RS01778 or RSc0304 or RSc2872

14. primary_alcohol:NAD+ oxidoreductase, EC 1.1.1.1, 1.1.1.71
   H(+) + NADH(2-) + aldehyde ⇌ NAD(+) + a primary alcohol  (intracellular)
   Genes: RS00889 or RSc0181 or RSc0605 or RSc1505 or RSc3130 or RSp0069 or MetaCyc_GCVU_124_MONOMER or MetaCyc_GCVU_182_MONOMER or MetaCyc_GCVU_1532_MONOMER or MetaCyc_GCVU_3934_MONOMER or MetaCyc_GCVU_608_MONOMER or MetaCyc_GCVU_3189_MONOMER

15. (S)-3-Hydroxytetradecanoyl-CoA:NAD+ oxidoreductase, EC 1.1.1.211, 1.1.1.35
   H(+) + NADH(2-) + 3-oxotetradecanoyl-CoA ⇌ (S)-3-hydroxytetradecanoyl-CoA + NAD(+)  (intracellular)
   Genes: RSc0474 or RSc1759

16. (S)-3-Hydroxytetradecanoyl-CoA hydro-lyase, EC 4.2.1.17, 4.2.1.74
   H2O + trans-tetradec-2-enoyl-CoA ⇌ (S)-3-hydroxytetradecanoyl-CoA  (intracellular)
   Genes: RS01778 or RSc0304 or RSc2872

17. Aldehyde:NAD+ oxidoreductase, EC 1.2.1.3, 1.2.1.5
   H2O + aldehyde + NAD(+) ⇌ 2 H(+) + NADH(2-) + fatty acid anion  (intracellular)
   Genes: RS02148 or RSc0161 or RSc2350 or RSc3128 or MetaCyc_GCVU_629_MONOMER or MetaCyc_GCVU_2147_MONOMER or MetaCyc_GCVU_2391_MONOMER

18. Decanoyl-CoA:(acceptor) 2,3-oxidoreductase, EC 1.3.3.6, 1.3.8.7, 1.3.8.8, 1.3.99.-, 1.3.99.13, 1.3.99.3
   H(+) + FADH2 + trans-dec-2-enoyl-CoA ⇌ H(+) + decanoyl-CoA + FAD  (intracellular)
   Genes: RSc0537 or RS02011 or RSc2020

19. Decanoyl-CoA:acetyl-CoA C-acyltransferase, EC 2.3.1.155, 2.3.1.16, 2.3.1.9
   CoA + 3-oxolauroyl-CoA ⇌ acetyl-CoA(4-) + decanoyl-CoA  (intracellular)
   Genes: RSc0475 or RSc2252

20. butanoyl-CoA:acetyl-CoA C-butanoyltransferase, EC 2.3.1.155, 2.3.1.16, 2.3.1.9
   CoA + 3-oxohexanoyl-CoA ⇌ acetyl-CoA(4-) + butanoyl-CoA  (intracellular)
   Genes: RSc0276 or RSc1632 or RSc1637 or RSc1761 or RSc0475 or RSc2252

21. Hexanoyl-CoA:acetyl-CoA C-acyltransferase, EC 2.3.1.155, 2.3.1.16, 2.3.1.9
   CoA + 3-oxooctanoyl-CoA ⇌ acetyl-CoA(4-) + hexanoyl-CoA  (intracellular)
   Genes: RSc0475 or RSc2252

22. Octanoyl-CoA:acetyl-CoA C-acyltransferase, EC 2.3.1.155, 2.3.1.16, 2.3.1.9
   CoA + 3-oxodecanoyl-CoA ⇌ acetyl-CoA(4-) + octanoyl-CoA(4-)  (intracellular)
   Genes: RSc0475 or RSc2252

23. Lauroyl-CoA:acetyl-CoA C-acyltransferase, EC 2.3.1.155, 2.3.1.16, 2.3.1.9
   CoA + 3-oxotetradecanoyl-CoA ⇌ acetyl-CoA(4-) + lauroyl-CoA(4-)  (intracellular)
   Genes: RSc0475 or RSc2252

24. myristoyl-CoA:acetylCoA C-myristoyltransferase, EC 2.3.1.155, 2.3.1.16, 2.3.1.9
   CoA + 3-oxopalmitoyl-CoA(4-) ⇌ acetyl-CoA(4-) + myristoyl-CoA(4-)  (intracellular)
   Genes: RSc0475 or RSc2252

25. Acetyl-CoA:acetyl-CoA C-acetyltransferase, EC 2.3.1.16, 2.3.1.9
   CoA + acetoacetyl-CoA(4-) ⇌ 2 acetyl-CoA(4-)  (intracellular)
   Genes: RSc0276 or RSc1632 or RSc1637 or RSc1761

26. Tetradecanoyl-CoA:(acceptor) 2,3-oxidoreductase, EC 1.3.3.6, 1.3.8.7, 1.3.8.8, 1.3.8.9, 1.3.99.-, 1.3.99.13, 1.3.99.3
   H(+) + myristoyl-CoA(4-) + FAD ⇌ H(+) + FADH2 + trans-tetradec-2-enoyl-CoA  (intracellular)
   Genes: RSc0537 or RS02011 or RSc2020

27. Lauroyl-CoA:(acceptor) 2,3-oxidoreductase, EC 1.3.3.6, 1.3.8.7, 1.3.8.8, 1.3.99.-, 1.3.99.13, 1.3.99.3
   H(+) + lauroyl-CoA(4-) + FAD ⇌ H(+) + FADH2 + trans-dodec-2-enoyl-CoA(4-)  (intracellular)
   Genes: RSc0537 or RS02011 or RSc2020

28. Octanoyl-CoA:oxygen 2-oxidoreductase, EC 1.3.3.6, 1.3.8.7, 1.3.8.8, 1.3.99.-, 1.3.99.13, 1.3.99.3
   H(+) + octanoyl-CoA(4-) + FAD ⇌ H(+) + FADH2 + trans-oct-2-enoyl-CoA  (intracellular)
   Genes: RSc0537 or RS02011 or RSc2020

29. Hexanoyl-CoA:(acceptor) 2,3-oxidoreductase, EC 1.3.3.6, 1.3.8.1, 1.3.8.7, 1.3.8.8, 1.3.99.-, 1.3.99.13, 1.3.99.2, 1.3.99.3
   H(+) + FADH2 + trans-hex-2-enoyl-CoA ⇌ H(+) + hexanoyl-CoA + FAD  (intracellular)
   Genes: RSc0537 or RSc1762 or RS02011 or RSc2020

30. Butanoyl-CoA:oxygen 2-oxidoreductase, EC 1.3.3.6, 1.3.8.1, 1.3.8.7, 1.3.99.-, 1.3.99.2, 1.3.99.3
   H(+) + crotonoyl-CoA(4-) + FADH2 ⇌ H(+) + butanoyl-CoA + FAD  (intracellular)
   Genes: RSc0537 or RSc1762 or RS02011 or RSc2020

31. Glutaryl-CoA:(acceptor) 2,3-oxidoreductase (decarboxylating), EC 1.3.8.6, 1.3.99.7
   H(+) + CO(2) + crotonoyl-CoA(4-) + FADH2 ⇌ 2 H(+) + glutaryl-CoA(5-) + FAD  (intracellular)
   Genes: RSc0756

32. Palmitate:CoA ligase (AMP-forming), EC 6.2.1.12, 6.2.1.3
   diphosphate(3-) + AMP + palmitoyl-CoA ⇌ palmitate + CoA + ATP  (intracellular)
   Genes: RSc0064 or RSc2857 or MetaCyc_GCVU_64_MONOMER

Subsystem: Fatty acid degradation